A KEGG organism pathway
Organism: Enterococcus faecium Aus0004 (Prokaryotes > Bacteria > Bacilli > Enterococcus)
Projected from a reference pathway through KEGG orthologs, so not all of it need apply to this organism.

[Reactions]
- Adenylyl-[sulfur-carrier protein] => Thiocarboxy-[sulfur-carrier protein]. [Enzyme]-S-sulfanylcysteine + Adenylyl-[sulfur-carrier protein] + Reduced acceptor <=> AMP + Thiocarboxy-[sulfur-carrier protein] + [Enzyme]-cysteine + Acceptor (R07461, EC 2.8.1.4). Catalysed by tRNA uracil 4-sulfurtransferase: thiI (EFAU004_02205).
- 4-Amino-2-methyl-5-(phosphooxymethyl)pyrimidine => 4-Amino-5-hydroxymethyl-2-methylpyrimidine diphosphate. ATP + 4-Amino-2-methyl-5-(phosphooxymethyl)pyrimidine <=> ADP + 4-Amino-5-hydroxymethyl-2-methylpyrimidine diphosphate (R04509, EC 2.7.4.7). Catalysed by hydroxymethylpyrimidine/phosphomethylpyrimidine kinase: EFAU004_01244.
- Thiamin monophosphate => Thiamine. Thiamin monophosphate + H2O <=> Thiamine + Orthophosphate (R02135, EC 3.1.3.100). Catalysed by ribosome biogenesis GTPase / thiamine phosphate phosphatase: rsgA (EFAU004_02617).
- Thiamine => Thiamin diphosphate. ATP + Thiamine <=> AMP + Thiamin diphosphate (R00619, EC 2.7.6.2). Catalysed by thiamine pyrophosphokinase: EFAU004_02615.
- 4-Amino-5-hydroxymethyl-2-methylpyrimidine => 4-Amino-2-methyl-5-(phosphooxymethyl)pyrimidine. ATP + 4-Amino-5-hydroxymethyl-2-methylpyrimidine <=> ADP + 4-Amino-2-methyl-5-(phosphooxymethyl)pyrimidine (R03471, EC 2.7.1.49). Catalysed by hydroxymethylpyrimidine/phosphomethylpyrimidine kinase: EFAU004_01244.
- Thiamin diphosphate => Thiamin monophosphate. Thiamin diphosphate + H2O <=> Thiamin monophosphate + Orthophosphate (R00615, EC 3.6.1.-). Catalysed by ribosome biogenesis GTPase / thiamine phosphate phosphatase: rsgA.
- Thiamin diphosphate => Thiamin triphosphate. Thiamin diphosphate + ADP <=> Thiamin triphosphate + AMP (R11319, EC 2.7.4.3). Catalysed by adenylate kinase: adk (EFAU004_00116).
- D-Glyceraldehyde 3-phosphate + Pyruvate => 1-Deoxy-D-xylulose 5-phosphate. Pyruvate + D-Glyceraldehyde 3-phosphate <=> 1-Deoxy-D-xylulose 5-phosphate + CO2 (R05636, EC 2.2.1.7). Catalysed by 1-deoxy-D-xylulose-5-phosphate synthase: EFAU004_00860.
- [Enzyme]-cysteine + L-Cysteine => [Enzyme]-S-sulfanylcysteine. [Enzyme]-cysteine + L-Cysteine <=> [Enzyme]-S-sulfanylcysteine + L-Alanine (R07460, EC 2.8.1.7). Catalysed by cysteine desulfurase: EFAU004_00538, EFAU004_02206.

Name of this pathway: Thiamine metabolism - Enterococcus faecium Aus0004
KEGG pathway efc00730
Class: Metabolism > Metabolism of cofactors and vitamins
